Arginine and proline metabolism in Clostridium perfringens str 13
Subsystem of AGORA2 Clostridium perfringens str 13, a genome-scale metabolic model of Clostridium perfringens str 13, version 2.01. It holds 23 reactions and 32 genes.

reaction | equation | compartment | EC | gene rule | PMID
1P4H2CBXLAH: 1-Pyrroline-4-hydroxy-2-carboxylate aminohydrolase (decyclizing) | 1-Pyrroline-4-hydroxy-2-carboxylate + H2O + H+ ⇌ 2,5-Dioxopentanoate + Ammonium | cytosol | 3.5.4.22 | CPE_RS03220 | -
5DOAN: 5-deoxyadenosine nuclosidase | 5-Deoxyadenosine + H2O → 5-deoxyribose + Adenine | cytosol | - | - | -
ADMDC: Adenosylmethionine Decarboxylase | S-Adenosyl-L-methionine + H+ → S-Adenosylmethioninamine + CO2 | cytosol | 4.1.1.50 | CPE_RS03130 | -
ARGDA: Arginine deiminase | L-arginine + H2O → L-citrulline + Ammonium | cytosol | 3.5.3.6 | (CPE_RS01185 or WP_003474161.1) or (WP_003474161.1 or CPE_RS01185) | -
ARGDC: arginine decarboxylase | L-arginine + H+ → agmatinium(2+) + CO2 | cytosol | 4.1.1.19 | WP_003461164.1 or CPE_RS03135 | -
AGMT: agmatinase | agmatinium(2+) + H2O → Putrescine + Urea | cytosol | 3.5.3.11 | CPE_RS03145 or WP_003471202.1 | -
PSCNABT: Spermidine:putrescine 4-aminobutyltransferase | Putrescine + Spermidine ⇌ trimethylenediaminium + Homospermidine | cytosol | - | WP_003452605.1 | -
PTRCABT: Putrescine:putrescine 4-aminobutyltransferase (ammonia-forming) | 2 Putrescine ⇌ Homospermidine + Ammonium | cytosol | - | WP_003452605.1 | -
4GBTAH: 4-Guanidinobutanoate amidinohydrolase | 4-Guanidinobutanoate + H2O ⇌ 4-Aminobutanoate + Urea | cytosol | - | CPE_RS04175 or codA [WP_011010014.1] | -
ARGAMDTR: L-Arginine:glycine amidinotransferase | 4-Aminobutanoate + L-arginine ⇌ 4-Guanidinobutanoate + Ornithine | cytosol | - | CPE_RS03875 or WP_003453088.1 | -
CBMKr: Carbamate kinase | ATP + CO2 + Ammonium ⇌ ADP + Carbamoyl phosphate + 2 H+ | cytosol | 2.7.2.2 | WP_003462795.1 or CPE_RS01200 | -
ACOCT: N-acetylornithine carbamoyltransferase | N(2)-acetyl-L-ornithine + Carbamoyl phosphate → N-Acetyl-L-citrulline + phosphate | cytosol | 2.1.3.9 | I6G60_RS14980 [WP_003457968.1] or I6G60_RS14975 [WP_003458019.1] | -
CRTNIH: Creatinine iminohydrolase | creatinine + H2O + H+ ⇌ N-Methylhydantoin + Ammonium | cytosol | - | CPE_RS03230 | -
EHGLAT: L-Erythro-4-Hydroxyglutamate:2-Oxoglutarate Aminotransferase | 2-Oxoglutarate + erythro-4-hydroxy-L-glutamate(1-) → 4-hydroxy-2-oxoglutarate(2-) + L-glutamate | cytosol | 2.6.1.1 | CPE_RS08610 or CPE_RS10045 or WP_003469146.1 or WP_011010672.1 or CPE_RS02235 | -
DDPGA: 2-dehydro-3-deoxy-phosphogluconate aldolase | 4-hydroxy-2-oxoglutarate(2-) ⇌ glyoxylate + Pyruvate | cytosol | 4.1.2.14 | (CPE_RS01100 and CPE_RS01100) or CPE_RS01100 | -
GLU5K: glutamate 5-kinase | ATP + L-glutamate → ADP + L-Glutamate 5-phosphate | cytosol | 2.7.2.11 | 195102.6.2651.peg | -
G5SDr: Glutamate-5-semialdehyde dehydrogenase, reversible | L-Glutamate 5-phosphate + H+ + NADPH ⇌ L-Glutamate 5-semialdehyde + NADP+ + phosphate | cytosol | 1.2.1.41 | 195102.6.2650.peg | -
GGGABADr: gamma-glutamyl-gamma aminobutyric acid dehydrogenase | gamma-glutamyl-gamma-butyraldehyde + H2O + NADP+ ⇌ gamma-glutamyl-gamma aminobutyric acid + 2 H+ + NADPH | cytosol | 1.2.1.- | CPE_RS09785 or WP_011010669.1 | -
GGGABARr: Gamma-glutamyl-gamma aminobutyric acid dehydrogenase, NAD | gamma-glutamyl-gamma-butyraldehyde + H2O + NAD+ ⇌ gamma-glutamyl-gamma aminobutyric acid + 2 H+ + NADH | cytosol | 1.2.1.- | CPE_RS09785 or WP_011010669.1 | -
MTAN: methylthioadenosine nucleosidase | 5-Methylthioadenosine + H2O → 5-Methylthio-D-ribose + Adenine | cytosol | 3.2.2.16 | (CPE_RS05595 or CPE_RS00605) and (CPE_RS00605 or CPE_RS05595) | -
P5CRyr: L-ProlineNADP+ 5-oxidoreductase | NADP+ + L-proline ⇌ 1-Pyrroline-5-carboxylate + 2 H+ + NADPH | cytosol | 1.5.1.2 | proC [WP_003459984.1] or CPE_RS13755 | -
PRO1x: L-ProlineNAD+ 5-Oxidoreductase | NAD+ + L-proline → 1-Pyrroline-5-carboxylate + 2 H+ + NADH | cytosol | 1.5.1.2, 1.5.99.8 | proC [WP_003459984.1] or CPE_RS13755 | -
SADH: Succinylarginine dihydrolase | 2 H2O + 2 H+ + N2-Succinyl-L-arginine → CO2 + 2 Ammonium + N2-Succinyl-L-ornithine | cytosol | 2.6.1.69 | WP_003474161.1 or CPE_RS01185 | -

Genes: CPE_RS03220, CPE_RS04175, codA, I6G60_RS14980, I6G60_RS14975, CPE_RS03130, CPE_RS03145, WP_003471202.1, CPE_RS03875, WP_003453088.1, CPE_RS01185, WP_003474161.1, WP_003461164.1, CPE_RS03135, WP_003462795.1, CPE_RS01200, CPE_RS03230, CPE_RS01100, CPE_RS08610, CPE_RS10045, WP_003469146.1, WP_011010672.1, CPE_RS02235, 195102.6.2650.peg, CPE_RS09785, WP_011010669.1, 195102.6.2651.peg, CPE_RS05595, CPE_RS00605, proC, CPE_RS13755, WP_003452605.1